A KEGG organism pathway
Organism: Flavobacterium psychrophilum FPG3 (Prokaryotes > Bacteria > Bacteroidota > Flavobacterium)
Genes are placed on KEGG's reference pathway by orthology. The organism may not use every step.
Only part of this genome's gene assignments is listed here.

## Reactions
  Acetyl-CoA <=> Acetoacetyl-CoA. 2 Acetyl-CoA <=> CoA + Acetoacetyl-CoA (R00238, EC 2.3.1.9). Catalysed by acetyl-CoA C-acetyltransferase: FPG3_06250.
  (S)-3-Hydroxy-3-methylglutaryl-CoA => Acetoacetate + Acetyl-CoA. (S)-3-Hydroxy-3-methylglutaryl-CoA <=> Acetyl-CoA + Acetoacetate (R01360, EC 4.1.3.4). Catalysed by hydroxymethylglutaryl-CoA lyase: FPG3_08925.
  Succinate <=> Fumarate. Quinone + Succinate <=> Hydroquinone + Fumarate (R02164, EC 1.3.5.1). Catalysed by succinate dehydrogenase flavoprotein subunit: sdhA (FPG3_00520).
  Pyruvate => (S)-2-Acetolactate. (S)-2-Acetolactate + CO2 <=> 2 Pyruvate (R00226, EC 2.2.1.6). Catalysed by acetolactate synthase I/III small subunit: FPG3_02365.
  Crotonoyl-CoA => Butanoyl-CoA. Butanoyl-CoA + NAD+ <=> Crotonoyl-CoA + NADH + H+ (R01171, EC 1.3.1.44). Catalysed by enoyl-[acyl-carrier protein] reductase / trans-2-enoyl-CoA reductase (NAD+): FPG3_08815.

This pathway is Butanoate metabolism - Flavobacterium psychrophilum FPG3.
KEGG pathway fpo00650
Class: Metabolism > Carbohydrate metabolism
